# Phospholipid Biosynthesis CL(15:1(11Z)/15:1(11Z)/20:1(13Z)/22:1(9Z)) (PW761139)

Organism: Escherichia coli
Category: Metabolic

## Summary
Phospholipids are membrane components in E. coli. The major phospholipids of E. coli are phosphatidylethanolamine, phosphatidylglycerol and cardiolipin. All phospholipids contain sn-glycerol-3-phosphate esterified with fatty acids at the sn-1 and sn-2 positions. The reaction starts from a glycerone phosphate (dihydroxyacetone phosphate) produced in glycolysis. The glycerone phosphate is transformed to a sn-glycerol 3-phosphate (glycerol 3 phosphate) by NADPH driven glycerol-3-phosphate dehydrogenase. Sn-glycerol 3-phosphate is transformed to a 1-acyl-sn-glycerol 3-phosphate(1-oleyl-2-lyso-phosphatidate , 1-palmitoylglycerol 3-phosphate , 1-stearoyl-sn-glycerol 3-phosphate). This can be achieve by a sn-glycerol-3-phosphate 1-0-acyltransferase that interacts either with a long-chain acyl-CoA or with an acyl-[acp]. The 1-acyl-sn-glycerol 3-phosphate is transformed into a 1,2-diacyl-sn-glycerol 3-phosphate through a 1-acylglycerol-3-phosphate O-acyltransferase. This compound is then converted into a CPD-diacylglycerol through a CTP (phosphatidate cytididyltransferase. CPD-diacylglycerol can be transformed either to a L-1-phosphatidylserine or a L-1-phosphatidylglycerol-phosphate through a phosphatidylserine synthase or a phosphatidylglycerophosphate synthase respectively. The L-1-phosphatidylserine transforms into L-1-phosphatidylethanolamine through a phosphatidylserine decarboxylase, o the other hand L-1-phosphatidylglycerol-phosphate gets transformed into a L-1-phosphatidyl-glycerol through a phosphatidylglycerophosphatase. These 2 products combines produce a cardiolipin and a ethanolamine. The L-1 phosphatidyl-glycerol can also interact with cardiolipin synthase resulting in a glycerol and a cardiolipin.

## References
PMID 26443744